C5-Branched dibasic acid metabolism - Azoarcus olearius DQS-4
KEGG pathway aoa00660
Organism: Azoarcus olearius DQS-4 (Prokaryotes > Bacteria > Betaproteobacteria > Azoarcus)
Projected from a reference pathway through KEGG orthologs, so not all of it need apply to this organism.
Class: Metabolism > Carbohydrate metabolism

Isoleucine biosynthesis, pyruvate => 2-oxobutanoate (module M00535, partly present)
(1) Pyruvate => (R)-2-Methylmalate. Reaction R07399. No gene is listed for this step.
(2) (R)-2-Methylmalate <=> 2-Methylmaleate. (R)-2-Methylmalate <=> 2-Methylmaleate + H2O (R03896, EC 4.2.1.35). Catalysed by 3-isopropylmalate/(R)-2-methylmalate dehydratase large subunit: dqs_1147; 3-isopropylmalate/(R)-2-methylmalate dehydratase small subunit: dqs_1148.
(3) 2-Methylmaleate <=> D-erythro-3-Methylmalate. 2-Methylmaleate + H2O <=> D-erythro-3-Methylmalate (R03898, EC 4.2.1.35). Catalysed by 3-isopropylmalate/(R)-2-methylmalate dehydratase large subunit: dqs_1147; 3-isopropylmalate/(R)-2-methylmalate dehydratase small subunit: dqs_1148.
(4) D-erythro-3-Methylmalate <=> 2-Oxobutanoate. 2-Oxobutanoate + CO2 + NADH + H+ <=> D-erythro-3-Methylmalate + NAD+ (R00994, EC 1.1.1.85). Catalysed by 3-isopropylmalate dehydrogenase: dqs_1149.

Further reactions
- Pyruvate => Parapyruvate. Parapyruvate <=> 2 Pyruvate (R00008, EC 4.1.3.17). Catalysed by 4-hydroxy-4-methyl-2-oxoglutarate aldolase: dqs_2698.
- Pyruvate => (S)-2-Acetolactate. (S)-2-Acetolactate + CO2 <=> 2 Pyruvate (R00226, EC 2.2.1.6). Catalysed by acetolactate synthase I/II/III large subunit: dqs_3286, dqs_2618, dqs_1142; acetolactate synthase I/III small subunit: dqs_3287, dqs_1143.
- Itaconate <=> Itaconyl-CoA. ATP + Itaconate + CoA <=> ADP + Orthophosphate + Itaconyl-CoA (R02404, EC 6.2.1.5). Catalysed by succinyl-CoA synthetase alpha subunit: dqs_3470; succinyl-CoA synthetase beta subunit: dqs_3471.
